# Nitrogen cycle - Ruminiclostridium herbifermentans
KEGG pathway rher01310
Organism: Ruminiclostridium herbifermentans (Prokaryotes > Bacteria > Clostridia > Ruminiclostridium)
Derived from the reference map by orthology, which does not show that the pathway is active here.
Class: Pathway map

Reactions
- Nitrogen => Ammonia. 16 ATP + Nitrogen + 8 Reduced ferredoxin + 8 H+ + 16 H2O <=> 16 Orthophosphate + 16 ADP + 8 Oxidized ferredoxin + 2 Ammonia + Hydrogen (R05185, EC 1.18.6.1). Catalysed by nitrogenase molybdenum-iron protein alpha chain: nifD (EHE19_001255), EHE19_009490, EHE19_009520, EHE19_012215; nitrogenase iron protein NifH: nifH (EHE19_001240), nifH (EHE19_009475), nifH (EHE19_009510); nitrogenase molybdenum-iron protein beta chain: EHE19_001260, EHE19_009485, EHE19_009525, EHE19_012210.

Modules complete in this genome
- Nitrogen fixation, nitrogen => ammonia (M00175)
